One subsystem of AGORA2 Staphylococcus aureus M0562, a genome-scale metabolic model of Staphylococcus aureus M0562, version 2.01: 6 reactions and 4 genes.

1. (5-Glutamyl)-peptide:amino-acid 5-glutamyltransferase, EC 2.3.2.2
   L-3-Cyanoalanine + L-glutamate + H+ ⇌ gamma-Glutamyl-beta-cyanoalanine + H2O  (cytosol)
   Genes: UII_RS04820

2. (5-Glutamyl)-peptide:amino-acid 5-glutamyltransferase, EC 2.3.2.2
   L-3-Cyanoalanine + L-glutamate + 2 H+ → gamma-Glutamyl-3-aminopropiononitrile + CO2 + H2O  (cytosol)
   Genes: UII_RS04820

3. Alanyl Aminopeptidase (Cys-Gly), EC 3.4.11.1, 3.4.11.2, 3.4.11.23, 3.4.13.-, 3.4.13.18
   L-cysteinylglycine + H2O → L-cysteine + Glycine  (cytosol)
   Genes: UII_RS13215 or UII_RS08325 or UII_RS11215

4. Gamma-Glutamylcysteine Synthetase, EC 6.3.2.2
   ATP + L-cysteine + L-glutamate → ADP + gamma-L-Glutamyl-L-cysteine + H+ + phosphate  (cytosol)

5. Glutathione Synthetase, EC 6.3.2.3
   ATP + gamma-L-Glutamyl-L-cysteine + Glycine → ADP + Reduced glutathione + H+ + phosphate  (cytosol)

6. Gamma-glutamyltransferase, EC 2.3.2.2
   L-cysteinylglycine + L-glutamate → Reduced glutathione + H2O  (cytosol)
   Genes: UII_RS04820

Genes: UII_RS04820, UII_RS13215, UII_RS08325, UII_RS11215

Subsystem: Glutathione metabolism